A KEGG organism pathway
Organism: Yersinia enterocolitica subsp. palearctica 105.5R(r) (serotype:O:9) (Prokaryotes > Bacteria > Enterobacteria > Yersinia)
Projected from a reference pathway through KEGG orthologs, so not all of it need apply to this organism.

Reaction sequence 1:
(1) D-Fructose 6-phosphate => D-Glucosamine 6-phosphate. L-Glutamine + D-Fructose 6-phosphate <=> L-Glutamate + D-Glucosamine 6-phosphate (R00768, EC 2.6.1.16). Catalysed by glutamine---fructose-6-phosphate transaminase (isomerizing): YE105_C3927.
(2) D-Glucosamine 6-phosphate => alpha-D-Glucosamine 1-phosphate. alpha-D-Glucosamine 1-phosphate <=> D-Glucosamine 6-phosphate (R02060, EC 5.4.2.10). Catalysed by phosphoglucosamine mutase: YE105_C0451.
(3) alpha-D-Glucosamine 1-phosphate => N-Acetyl-alpha-D-glucosamine 1-phosphate. Acetyl-CoA + alpha-D-Glucosamine 1-phosphate <=> CoA + N-Acetyl-alpha-D-glucosamine 1-phosphate (R05332, EC 2.3.1.157). Catalysed by bifunctional UDP-N-acetylglucosamine pyrophosphorylase / glucosamine-1-phosphate N-acetyltransferase: YE105_C3928.
(4) N-Acetyl-alpha-D-glucosamine 1-phosphate => UDP-N-acetyl-alpha-D-glucosamine. UTP + N-Acetyl-alpha-D-glucosamine 1-phosphate <=> Diphosphate + UDP-N-acetyl-alpha-D-glucosamine (R00416, EC 2.7.7.23). Catalysed by bifunctional UDP-N-acetylglucosamine pyrophosphorylase / glucosamine-1-phosphate N-acetyltransferase: YE105_C3928.
(5) UDP-N-acetyl-alpha-D-glucosamine => UDP-N-acetyl-3-(1-carboxyvinyl)-D-glucosamine. Phosphoenolpyruvate + UDP-N-acetyl-alpha-D-glucosamine <=> UDP-N-acetyl-3-(1-carboxyvinyl)-D-glucosamine + Orthophosphate (R00660, EC 2.5.1.7). Catalysed by UDP-N-acetylglucosamine 1-carboxyvinyltransferase: YE105_C3454.
(6) UDP-N-acetyl-3-(1-carboxyvinyl)-D-glucosamine => UDP-N-acetylmuramate. UDP-N-acetylmuramate + NAD+ <=> UDP-N-acetyl-3-(1-carboxyvinyl)-D-glucosamine + NADH + H+ (R03191, EC 1.3.1.98). Catalysed by UDP-N-acetylmuramate dehydrogenase: YE105_C0277. Alternatively: UDP-N-acetylmuramate + NADP+ <=> UDP-N-acetyl-3-(1-carboxyvinyl)-D-glucosamine + NADPH + H+ (R03192, EC 1.3.1.98). Catalysed by UDP-N-acetylmuramate dehydrogenase: YE105_C0277.

Reaction sequence 2:
(1) Sedoheptulose 7-phosphate <=> D-glycero-beta-D-manno-Heptose 7-phosphate (R05645, EC 5.3.1.28). Catalysed by D-sedoheptulose 7-phosphate isomerase: YE105_C1039.
(2) D-glycero-beta-D-manno-Heptose 7-phosphate => D-glycero-beta-D-manno-Heptose 1,7-bisphosphate. ATP + D-glycero-beta-D-manno-Heptose 7-phosphate <=> ADP + D-glycero-beta-D-manno-Heptose 1,7-bisphosphate (R05646, EC 2.7.1.167). Catalysed by D-beta-D-heptose 7-phosphate kinase / D-beta-D-heptose 1-phosphate adenosyltransferase: YE105_C3370.
(3) D-glycero-beta-D-manno-Heptose 1,7-bisphosphate => D-glycero-beta-D-manno-Heptose 1-phosphate. D-glycero-beta-D-manno-Heptose 1,7-bisphosphate + H2O <=> D-glycero-beta-D-manno-Heptose 1-phosphate + Orthophosphate (R05647, EC 3.1.3.82). Catalysed by D-glycero-D-manno-heptose 1,7-bisphosphate phosphatase: YE105_C1002.
(4) D-glycero-beta-D-manno-Heptose 1-phosphate => ADP-D-glycero-beta-D-manno-heptose. ATP + D-glycero-beta-D-manno-Heptose 1-phosphate <=> Diphosphate + ADP-D-glycero-beta-D-manno-heptose (R05644, EC 2.7.7.70). Catalysed by D-beta-D-heptose 7-phosphate kinase / D-beta-D-heptose 1-phosphate adenosyltransferase: YE105_C3370.
(5) ADP-D-glycero-beta-D-manno-heptose <=> ADP-L-glycero-beta-D-manno-heptose (R05176, EC 5.1.3.20). Catalysed by ADP-L-glycero-D-manno-heptose 6-epimerase: YE105_C0071.

Reaction sequence 3:
(1) D-Fructose 6-phosphate <=> D-Mannose 6-phosphate. D-Mannose 6-phosphate <=> D-Fructose 6-phosphate (R00772, EC 5.3.1.8). Catalysed by mannose-6-phosphate isomerase: YE105_C2193, YE105_C3831.
(2) D-Mannose 6-phosphate <=> D-Mannose 1-phosphate (R01818, EC 5.4.2.8). Catalysed by phosphomannomutase: YE105_C1501.
(3) D-Mannose 1-phosphate => GDP-mannose. GTP + D-Mannose 1-phosphate <=> Diphosphate + GDP-mannose (R00885, EC 2.7.7.13). Catalysed by mannose-1-phosphate guanylyltransferase: YE105_C1500.
(4) GDP-mannose => GDP-4-dehydro-6-deoxy-D-mannose. GDP-mannose <=> GDP-4-dehydro-6-deoxy-D-mannose + H2O (R00888, EC 4.2.1.47). Catalysed by GDPmannose 4,6-dehydratase: YE105_C1504.
(5) GDP-4-dehydro-6-deoxy-D-mannose => GDP-4-amino-4,6-dideoxy-alpha-D-mannose. GDP-4-amino-4,6-dideoxy-alpha-D-mannose + 2-Oxoglutarate <=> GDP-4-dehydro-6-deoxy-D-mannose + L-Glutamate (R10460, EC 2.6.1.102). Catalysed by perosamine synthetase: YE105_C1505.

Reaction sequence 4:
(1) D-Ribulose 5-phosphate => D-Arabinose 5-phosphate. D-Arabinose 5-phosphate <=> D-Ribulose 5-phosphate (R01530, EC 5.3.1.13). Catalysed by arabinose-5-phosphate isomerase: YE105_C3462.
(2) D-Arabinose 5-phosphate => 3-Deoxy-D-manno-octulosonate 8-phosphate. 3-Deoxy-D-manno-octulosonate 8-phosphate + Orthophosphate <=> Phosphoenolpyruvate + D-Arabinose 5-phosphate + H2O (R03254, EC 2.5.1.55). Catalysed by 2-dehydro-3-deoxyphosphooctonate aldolase (KDO 8-P synthase): YE105_C1833.
(3) 3-Deoxy-D-manno-octulosonate 8-phosphate => 3-Deoxy-D-manno-octulosonate. 3-Deoxy-D-manno-octulosonate 8-phosphate + H2O <=> 3-Deoxy-D-manno-octulosonate + Orthophosphate (R03350, EC 3.1.3.45). Catalysed by 3-deoxy-D-manno-octulosonate 8-phosphate phosphatase (KDO 8-P phosphatase): YE105_C3463.
(4) 3-Deoxy-D-manno-octulosonate => CMP-3-deoxy-D-manno-octulosonate. CTP + 3-Deoxy-D-manno-octulosonate <=> Diphosphate + CMP-3-deoxy-D-manno-octulosonate (R03351, EC 2.7.7.38). Catalysed by 3-deoxy-manno-octulosonate cytidylyltransferase (CMP-KDO synthetase): YE105_C2575.

Reaction sequence 5:
(1) UDP-glucose => UDP-glucuronate. UDP-glucose + H2O + 2 NAD+ <=> UDP-glucuronate + 2 NADH + 2 H+ (R00286, EC 1.1.1.22). Catalysed by UDPglucose 6-dehydrogenase: YE105_C2285.
(2) UDP-glucuronate => UDP-L-Ara4O. UDP-glucuronate + NAD+ <=> UDP-L-Ara4O + CO2 + NADH + H+ (R07658, EC 1.1.1.305). Catalysed by UDP-4-amino-4-deoxy-L-arabinose formyltransferase / UDP-glucuronic acid dehydrogenase (UDP-4-keto-hexauronic acid decarboxylating): YE105_C2003.
(3) UDP-L-Ara4O => UDP-L-Ara4N. UDP-L-Ara4O + L-Glutamate <=> UDP-L-Ara4N + 2-Oxoglutarate (R07659, EC 2.6.1.87). Catalysed by UDP-4-amino-4-deoxy-L-arabinose-oxoglutarate aminotransferase: YE105_C2001.
(4) UDP-L-Ara4N => UDP-L-Ara4FN. 10-Formyltetrahydrofolate + UDP-L-Ara4N <=> Tetrahydrofolate + UDP-L-Ara4FN (R07660, EC 2.1.2.13). Catalysed by UDP-4-amino-4-deoxy-L-arabinose formyltransferase / UDP-glucuronic acid dehydrogenase (UDP-4-keto-hexauronic acid decarboxylating): YE105_C2003.
(5) UDP-L-Ara4FN => Undecaprenyl phosphate alpha-L-Ara4FN. UDP-L-Ara4FN + di-trans,poly-cis-Undecaprenyl phosphate <=> Undecaprenyl phosphate alpha-L-Ara4FN + UDP (R07661, EC 2.4.2.53). Catalysed by undecaprenyl-phosphate 4-deoxy-4-formamido-L-arabinose transferase: YE105_C2002.
(6) Undecaprenyl phosphate alpha-L-Ara4FN => Undecaprenyl phosphate alpha-L-Ara4N. Undecaprenyl phosphate alpha-L-Ara4FN + H2O <=> Undecaprenyl phosphate alpha-L-Ara4N + Formate (R07662, EC 3.5.1.-). Catalysed by undecaprenyl phosphate-alpha-L-ara4FN deformylase: YE105_C2004.

Reaction sequence 6:
(1) D-Glucose 1-phosphate => dTDP-glucose. dTTP + D-Glucose 1-phosphate <=> Diphosphate + dTDP-glucose (R02328, EC 2.7.7.24). Catalysed by glucose-1-phosphate thymidylyltransferase: YE105_C0177.
(2) dTDP-glucose => dTDP-4-oxo-6-deoxy-D-glucose. dTDP-glucose <=> dTDP-4-oxo-6-deoxy-D-glucose + H2O (R06513, EC 4.2.1.46). Catalysed by dTDP-glucose 4,6-dehydratase: YE105_C0176.
(3) dTDP-4-oxo-6-deoxy-D-glucose => dTDP-4-amino-4,6-dideoxy-D-galactose. dTDP-4-amino-4,6-dideoxy-D-galactose + 2-Oxoglutarate <=> dTDP-4-oxo-6-deoxy-D-glucose + L-Glutamate (R04438, EC 2.6.1.59). Catalysed by dTDP-4-amino-4,6-dideoxygalactose transaminase: YE105_C0179.
(4) dTDP-4-amino-4,6-dideoxy-D-galactose => dTDP-4-acetamido-4,6-dideoxy-alpha-D-galactose. Acetyl-CoA + dTDP-4-amino-4,6-dideoxy-D-galactose <=> CoA + dTDP-4-acetamido-4,6-dideoxy-alpha-D-galactose (R10142, EC 2.3.1.210). Catalysed by dTDP-4-amino-4,6-dideoxy-D-galactose acyltransferase: YE105_C0178.

Reaction sequence 7:
(1) alpha-D-Glucose => alpha-D-Glucose 6-phosphate. ATP + alpha-D-Glucose <=> ADP + alpha-D-Glucose 6-phosphate (R01786, EC 2.7.1.2). Catalysed by glucokinase: YE105_C2887.
(2) alpha-D-Glucose 6-phosphate => D-Glucose 1-phosphate. D-Glucose 1-phosphate <=> alpha-D-Glucose 6-phosphate (R00959, EC 5.4.2.2). Catalysed by phosphoglucomutase: YE105_C1269.
(3) D-Glucose 1-phosphate => UDP-glucose. UTP + D-Glucose 1-phosphate <=> Diphosphate + UDP-glucose (R00289, EC 2.7.7.9). Catalysed by UTP--glucose-1-phosphate uridylyltransferase: YE105_C1502, YE105_C1503.

Reaction sequence 8:
(1) alpha-D-Galactose => alpha-D-Galactose 1-phosphate. ATP + alpha-D-Galactose <=> ADP + alpha-D-Galactose 1-phosphate (R01092, EC 2.7.1.6). Catalysed by galactokinase: YE105_C1321.
(2) alpha-D-Galactose 1-phosphate => UDP-alpha-D-galactose. UDP-glucose + alpha-D-Galactose 1-phosphate <=> D-Glucose 1-phosphate + UDP-alpha-D-galactose (R00955, EC 2.7.7.12). Catalysed by UDPglucose--hexose-1-phosphate uridylyltransferase: YE105_C1322.

Reaction sequence 9:
(1) UDP-N-acetyl-alpha-D-glucosamine <=> UDP-N-acetyl-D-mannosamine (R00420, EC 5.1.3.14). Catalysed by UDP-N-acetylglucosamine 2-epimerase (non-hydrolysing): YE105_C0174.
(2) UDP-N-acetyl-D-mannosamine => UDP-N-acetyl-D-mannosaminouronate. UDP-N-acetyl-D-mannosamine + 2 NAD+ + H2O <=> UDP-N-acetyl-D-mannosaminouronate + 2 NADH + 2 H+ (R03317, EC 1.1.1.336). Catalysed by UDP-N-acetyl-D-mannosaminuronic acid dehydrogenase: YE105_C0175.

Reaction sequence 10 (genes listed for only part of it):
(1) Sedoheptulose 7-phosphate <=> D-glycero-alpha-D-manno-Heptose 7-phosphate (R09769, EC 5.3.1.28). Catalysed by D-sedoheptulose 7-phosphate isomerase: YE105_C1039.
(2) D-glycero-alpha-D-manno-Heptose 7-phosphate => D-glycero-alpha-D-manno-Heptose 1,7-bisphosphate. Reaction R09770. No gene is listed for this step.
(3) D-glycero-alpha-D-manno-Heptose 1,7-bisphosphate => D-glycero-alpha-D-manno-Heptose 1-phosphate. D-glycero-alpha-D-manno-Heptose 1,7-bisphosphate + H2O <=> D-glycero-alpha-D-manno-Heptose 1-phosphate + Orthophosphate (R09771, EC 3.1.3.83). Catalysed by D-glycero-D-manno-heptose 1,7-bisphosphate phosphatase: YE105_C1002.
(4) D-glycero-alpha-D-manno-Heptose 1-phosphate => GDP-D-glycero-alpha-D-manno-heptose. Reaction R09772. No gene is listed for this step.

Further reactions:
UDP-N-acetyl-alpha-D-glucosamine => UDP-2-acetamido-4-dehydro-2,6-dideoxyglucose. UDP-N-acetyl-alpha-D-glucosamine <=> UDP-2-acetamido-4-dehydro-2,6-dideoxyglucose + H2O (R10266, EC 4.2.1.135). Catalysed by UDP-N-acetylglucosamine 4,6-dehydratase: YE105_C1181.
1,6-Anhydro-N-acetyl-beta-muramate => N-Acetylmuramic acid 6-phosphate. ATP + 1,6-Anhydro-N-acetyl-beta-muramate + H2O <=> ADP + N-Acetylmuramic acid 6-phosphate (R12755, EC 2.7.1.170). Catalysed by anhydro-N-acetylmuramic acid kinase: YE105_C2050.
N-Acetyl-D-glucosamine => N-Acetyl-D-glucosamine 6-phosphate. ATP + N-Acetyl-D-glucosamine <=> ADP + N-Acetyl-D-glucosamine 6-phosphate (R01201, EC 2.7.1.59). Catalysed by N-acetylglucosamine kinase: YE105_C2457.
UDP-glucose <=> UDP-alpha-D-galactose (R00291, EC 5.1.3.2). Catalysed by UDP-glucose 4-epimerase: YE105_C1183, YE105_C1323.
D-Glucose 1-phosphate => ADP-glucose. ATP + D-Glucose 1-phosphate <=> Diphosphate + ADP-glucose (R00948, EC 2.7.7.27). Catalysed by glucose-1-phosphate adenylyltransferase: YE105_C3730.
alpha-D-Glucose 6-phosphate <=> D-Fructose 6-phosphate (R13199, EC 5.3.1.9). Catalysed by glucose-6-phosphate isomerase: YE105_C3588.
D-Fructose => D-Fructose 6-phosphate. ATP + D-Fructose <=> ADP + D-Fructose 6-phosphate (R00760, EC 2.7.1.4). Catalysed by fructokinase: YE105_C0566, YE105_C1082, YE105_C3824.

The pathway described above: Biosynthesis of nucleotide sugars - Yersinia enterocolitica subsp. palearctica 105.5R(r) (serotype:O:9)
KEGG pathway yep01250
Class: Pathway map

Modules complete in this genome:
CMP-KDO biosynthesis, ribulose-5P => CMP-KDO (M00063)
ADP-LDmanHep biosynthesis, sedoheptulose-7P => ADP-LDmanHep (M00064)
UDP-Glc biosynthesis, Glc => UDP-Glc (M00549)
Und-P-alpha-L-Ara4N biosynthesis, UDP-Glc => UDP-L-Ara4FN => Und-P-alpha-L-Ara4N (M00761)
UDP-Gal biosynthesis, Gal => UDP-Gal (M00554)
UDP-GlcNAc biosynthesis, prokaryotes, Fru-6P => UDP-GlcNAc (M00909)
UDP-MurNAc biosynthesis, Fru-6P => UDP-MurNAc (M00995)
GDP-D-Rha4NFormyl biosynthesis, GDP-Man => GDP-D-Rha4N => GDP-D-Rha4NFormyl (M01034)
GDP-D-Rha4N biosynthesis, Fru-6P => GDP-D-Rha4N (M01006)
UDP-ManNAcA biosynthesis, UDP-GlcNAc => UDP-ManNAcA (M01014)
dTDP-D-Fuc4NAc biosynthesis, Glc-1P => dTDP-D-Fuc4NAc (M01025)
GDP-Man biosynthesis, Fru-6P => GDP-Man (M01000)
